One subsystem of AGORA2 Acinetobacter calcoaceticus NIPH 13, a genome-scale metabolic model of Acinetobacter calcoaceticus NIPH 13, version 2.01: 14 reactions and 22 genes.

1. 2-Oxo-2,5-dihydrofuran-5-acetate delta3-delat2-isomerase, EC 5.3.3.4
   Muconolactone <=> 5-Oxo-4,5-dihydrofuran-2-acetate  (cytosol)
   Genes: F997_RS14125

2. 3-oxoadipate enol-lactone hydrolase, EC 3.1.1.24
   5-Oxo-4,5-dihydrofuran-2-acetate + H2O => 3-Oxoadipate + H+  (cytosol)
   Genes: F997_RS14150 or F997_RS14040 or F997_RS14325

3. protocatechuate 3,4-dioxygenase, EC 1.13.11.3
   Protocatechuate + O2 => 3-Carboxy-cis,cis-muconate + 2 H+  (cytosol)
   Genes: F997_RS14305 or F997_RS14310

4. 2-Carboxy-2,5-dihydro-5-oxofuran-2-acetate lyase (decyclizing), EC 5.5.1.2
   2-Carboxy-2,5-dihydro-5-oxofuran-2-acetate <=> 3-Carboxy-cis,cis-muconate + H+  (cytosol)
   Genes: WP_004643023.1 or F997_RS14330

5. 3-oxoadipyl-CoA thiolase, EC 2.3.1.174
   CoA + 3-Oxoadipyl-CoA => Acetyl-CoA + Succinyl-CoA  (cytosol)

6. benzoate 1,2-dioxygenase, EC 1.14.12.10
   benzoate + H+ + NADH + O2 => cis-1,2-dihydroxycyclohexa-3,5-diene-1-carboxylate + NAD+  (cytosol)
   Genes: (F997_RS13265 or F997_RS09990) or (F997_RS14195 or F997_RS13270 or F997_RS09995)

7. 1,2-dihydrodihydroxybenzoate dehydrogenase, EC 1.3.1.25
   cis-1,2-dihydroxycyclohexa-3,5-diene-1-carboxylate + NAD+ => Catechol + CO2 + H+ + NADH  (cytosol)
   Genes: F997_RS09980 or F997_RS13335

8. catechol 1,2-dioxygenase, EC 1.13.11.1
   Catechol + O2 => cis,cis-Muconate + H+  (cytosol)
   Genes: (F997_RS14130 or WP_004642978.1) or (F997_RS14130 or WP_004642978.1)

9. muconate cycloisomerase, EC 5.5.1.1
   cis,cis-Muconate + H+ <=> mucolactone  (cytosol)
   Genes: F997_RS14120

10. Benzoate 1,2-dioxygenase, NADP, EC 1.14.12.10
   benzoate + H+ + NADPH + O2 => cis-1,2-dihydroxycyclohexa-3,5-diene-1-carboxylate + NADP+  (cytosol)
   Genes: (F997_RS13265 or F997_RS09990) or (F997_RS14195 or F997_RS13270 or F997_RS09995)

11. 4-carboxymuconolactone decarboxylase, EC 4.1.1.44
   2-Carboxy-2,5-dihydro-5-oxofuran-2-acetate + H+ => 5-Oxo-4,5-dihydrofuran-2-acetate + CO2  (cytosol)
   Genes: (WP_004643019.1 or F997_RS14315 or F997_RS16745) or trpC

12. catechol:oxygen 1,2-oxidoreductase
   3-Chlorocatechol + O2 <=> 2-Chloro-cis,cis-muconate + 2 H+  (cytosol)
   Genes: F997_RS14130 or WP_004642978.1

13. catechol:oxygen 1,2-oxidoreductase
   O2 + 3,4,6-Trichlorocatechol <=> 2 H+ + 2,3,5-Trichloro-cis,cis-muconate  (cytosol)
   Genes: F997_RS14130 or WP_004642978.1

14. catechol 1,2-dioxygenase
   4-Chlorocatechol + O2 <=> 3-Chloro-cis,cis-muconate + 2 H+  (cytosol)
   Genes: WP_004642978.1 or F997_RS14130

Genes: F997_RS14125, F997_RS14305, F997_RS14310, F997_RS13265, F997_RS09990, F997_RS14195, F997_RS13270, F997_RS09995, F997_RS09980, F997_RS13335, F997_RS14130, WP_004642978.1, WP_004643019.1, F997_RS14315, F997_RS16745, trpC, F997_RS14120, F997_RS14150, F997_RS14040, F997_RS14325, WP_004643023.1, F997_RS14330

Subsystem: Benzoate degradation